One subsystem of Oxford Tomato Core Model (taritkonuntakiet/dphil-fba-models), a genome-scale metabolic model of an organism or community that the file does not name: 4 reactions.

reaction | equation | compartment | EC | gene rule | PMID
2.7.7.13-RXN:Mannose-1-phosphate guanylyltransferase | 0.65 GTP + MANNOSE-1P + 0.35 aGTP + H+ → GDP-MANNOSE + 0.35 aPPI + 0.65 PPi | cytoplasm | 2.7.7.13 | - | -
PGLUCISOM-RXN:Glucose-6-phosphate isomerase | GLC-6-P ⇌ FRUCTOSE-6P | cytoplasm | 5.3.1.9 | - | -
MANNPISOM-RXN:Mannose-6-phosphate isomerase | FRUCTOSE-6P ⇌ MANNOSE-6P | cytoplasm | 5.3.1.8 | - | -
PGLUCISOM-RXN:Glucose-6-phosphate isomerase | GLC-6-P ⇌ FRUCTOSE-6P | plastid | 5.3.1.9 | - | -

Subsystem: GDP-mannosebiosynthesisII